SRR9205627.asm1 (Gibbons-Lab/2021_microbiome_course_data): Histidine metabolism
Organism: an organism or community that the file does not name
19 reactions and 16 genes.
The model file names no subsystems; reactions are grouped by the subsystem or pathway that their identifiers have in BiGG, VMH, KEGG or MetaCyc, so a group may be only a fragment of its pathway.

1. Allantoate amidinohydrolase  reversible, EC 3.5.3.4
   Allantoate + H2O ⇌ (-)-Ureidoglycolate + Urea  (cytosol)

2. N Formyl L glutamate amidohydrolase
   N-Formyl-L-glutamate + H2O → Formate + L-Glutamate + H+  (cytosol)

3. Histidinol-phosphate transaminase, EC 2.6.1.9
   L-Glutamate + 3-(Imidazol-4-yl)-2-oxopropyl phosphate → 2-Oxoglutarate + L-Histidinol phosphate  (cytosol)
   Genes: k141_122_63 or k141_59_24 or (k141_58_11 and k141_59_24)

4. Histidinol-phosphatase, EC 3.1.3.15
   H2O + L-Histidinol phosphate → L-Histidinol + Phosphate  (cytosol)
   Genes: k141_122_64 or k141_26_42

5. Histidinol dehydrogenase, cytosol, EC 1.1.1.23
   H2O + L-Histidinol + 2 NAD+ → 3 H+ + L-Histidine + 2 NADH  (cytosol)
   Genes: k141_122_62

6. Histidase r, EC 4.3.1.3
   L-Histidine → Ammonium + Urocanate  (cytosol)
   Genes: k141_129_15

7. Urocanase, EC 4.2.1.49
   H2O + Urocanate → 4-Imidazolone-5-propanoate  (cytosol)
   Genes: k141_129_19

8. Imidazolonepropionase, EC 3.5.2.7
   4-Imidazolone-5-propanoate + H2O → N-Formimidoyl-L-glutamate  (cytosol)
   Genes: k141_129_17

9. Formimidoyltransferase cyclodeaminase, EC 2.1.2.5, 4.3.1.4
   N-Formimidoyl-L-glutamate + 5,6,7,8-Tetrahydrofolate → 5-Formiminotetrahydrofolate + L-Glutamate  (cytosol)
   Genes: k141_129_18

10. Histidinol dehydrogenase, EC 1.1.1.23
   H2O + L-Histidinol + 2 NAD+ → 3 H+ + L-Histidine + 2 NADH  (cytosol)
   Genes: k141_122_62

11. Histidinol dehydrogenase step (Histidinal forming)
   L-Histidinol + NAD+ ⇌ H+ + L-histidinal + NADH  (cytosol)
   Genes: k141_122_62

12. Histidinol dehydrogenase (histidine forming)
   H2O + L-histidinal + NAD+ → 2 H+ + L-Histidine + NADH  (cytosol)
   Genes: k141_122_62

13. Phosphoribosylpyrophosphate synthetase, EC 2.7.6.1
   ATP + Alpha-D-Ribose 5-phosphate ⇌ AMP + H+ + 5-Phospho-alpha-D-ribose 1-diphosphate  (cytosol)
   Genes: k141_124_60

14. ATP phosphoribosyltransferase, EC 2.4.2.17
   ATP + 5-Phospho-alpha-D-ribose 1-diphosphate → Diphosphate + 1-(5-Phosphoribosyl)-ATP  (cytosol)
   Genes: k141_122_61

15. Phosphoribosyl-ATP pyrophosphatase, EC 3.6.1.31
   H2O + 1-(5-Phosphoribosyl)-ATP → H+ + Diphosphate + 1-(5-Phosphoribosyl)-AMP  (cytosol)
   Genes: k141_119_74 or k141_122_62 or k141_59_21

16. Phosphoribosyl-AMP cyclohydrolase, EC 3.5.4.19
   H2O + 1-(5-Phosphoribosyl)-AMP → 1-(5-Phosphoribosyl)-5-[(5-phosphoribosylamino)methylideneamino]imidazole-4-carboxamide  (cytosol)
   Genes: k141_122_62 or k141_59_21

17. 1-(5-phosphoribosyl)-5-[(5-phosphoribosylamino)methylideneamino)imidazole-4-carboxamide isomerase, EC 5.3.1.16
   1-(5-Phosphoribosyl)-5-[(5-phosphoribosylamino)methylideneamino]imidazole-4-carboxamide ⇌ 5-[(5-phospho-1-deoxyribulos-1-ylamino)methylideneamino]-1-(5-phosphoribosyl)imidazole-4-carboxamide  (cytosol)
   Genes: k141_59_23

18. Imidazole-glycerol-3-phosphate synthase, EC 2.4.2.-, 4.1.3.-
   L-Glutamine + 5-[(5-phospho-1-deoxyribulos-1-ylamino)methylideneamino]-1-(5-phosphoribosyl)imidazole-4-carboxamide → 5-Amino-1-(5-Phospho-D-ribosyl)imidazole-4-carboxamide + D-erythro-1-(Imidazol-4-yl)glycerol 3-phosphate + L-Glutamate + H+  (cytosol)
   Genes: k141_59_22 or k141_59_24 or (k141_59_22 and k141_59_24)

19. Imidazoleglycerol-phosphate dehydratase, EC 4.2.1.19
   D-erythro-1-(Imidazol-4-yl)glycerol 3-phosphate → H2O + 3-(Imidazol-4-yl)-2-oxopropyl phosphate  (cytosol)
   Genes: k141_122_64

Genes: k141_122_61, k141_129_18, k141_122_62, k141_129_15, k141_122_64, k141_26_42, k141_122_63, k141_59_24, k141_58_11, k141_59_22, k141_129_17, k141_59_21, k141_119_74, k141_59_23, k141_124_60, k141_129_19